# Microbial metabolism in diverse environments - Rickettsia rickettsii Hlp#2
KEGG pathway rrp01120
Organism: Rickettsia rickettsii Hlp#2 (Prokaryotes > Bacteria > Alphaproteobacteria > Rickettsia)
Projected from a reference pathway through KEGG orthologs, so not all of it need apply to this organism.
Class: Pathway map

CAM (Crassulacean acid metabolism), light (module M00169, complete in this genome)
1. (S)-Malate <=> Pyruvate + CO2. (S)-Malate + NADP+ <=> Pyruvate + CO2 + NADPH + H+ (R00216, EC 1.1.1.40). Catalysed by malate dehydrogenase (oxaloacetate-decarboxylating)(NADP+): RPK_03615.
2. Pyruvate <=> Phosphoenolpyruvate. ATP + Pyruvate + Orthophosphate <=> AMP + Phosphoenolpyruvate + Diphosphate (R00206, EC 2.7.9.1). Catalysed by pyruvate, orthophosphate dikinase: RPK_02690.

Reductive citrate cycle (Arnon-Buchanan cycle) (module M00173, partly present)
1. Acetyl-CoA <=> Pyruvate. Reaction R01196 or R10866. No gene is listed for this step.
2. Pyruvate <=> Phosphoenolpyruvate. Reaction R00206 (RPK_02690), as in step 2 of module M00169.
3. Phosphoenolpyruvate <=> Oxaloacetate. Reaction R00345. No gene is listed for this step.
4. Oxaloacetate <=> (S)-Malate. (S)-Malate + NAD+ <=> Oxaloacetate + NADH + H+ (R00342, EC 1.1.1.37). Catalysed by malate dehydrogenase: RPK_03550.
5. (S)-Malate <=> Fumarate. (S)-Malate <=> Fumarate + H2O (R01082, EC 4.2.1.2). Catalysed by fumarate hydratase, class II: fumC (RPK_05575).
6. Fumarate <=> Succinate. Quinone + Succinate <=> Hydroquinone + Fumarate (R02164, EC 1.3.5.1). Catalysed by succinate dehydrogenase flavoprotein subunit: sdhA (RPK_00940); succinate dehydrogenase iron-sulfur subunit: sdhB (RPK_00400); succinate dehydrogenase cytochrome b subunit: RPK_00930; succinate dehydrogenase membrane anchor subunit: RPK_00935.
7. Succinate <=> Succinyl-CoA. ATP + Succinate + CoA <=> ADP + Orthophosphate + Succinyl-CoA (R00405, EC 6.2.1.5). Catalysed by succinyl-CoA synthetase alpha subunit: RPK_03140; succinyl-CoA synthetase beta subunit: sucC (RPK_03135).
8. Succinyl-CoA <=> 2-Oxoglutarate. Reaction R01197. No gene is listed for this step.
9. 2-Oxoglutarate <=> Isocitrate. Isocitrate + NADP+ <=> 2-Oxoglutarate + CO2 + NADPH + H+ (R00267, EC 1.1.1.42). Catalysed by isocitrate dehydrogenase: RPK_01970.
10. Isocitrate <=> cis-Aconitate. Isocitrate <=> cis-Aconitate + H2O (R01900, EC 4.2.1.3). Catalysed by aconitate hydratase: RPK_06720.
11. cis-Aconitate <=> Citrate. Citrate <=> cis-Aconitate + H2O (R01325, EC 4.2.1.3). Catalysed by aconitate hydratase: RPK_06720.
12. Citrate <=> (3S)-Citryl-CoA. Reaction R01322. No gene is listed for this step.
13. (3S)-Citryl-CoA <=> Oxaloacetate + Acetyl-CoA. Reaction R00354. No gene is listed for this step.

Further reactions
- Propanoyl-CoA <=> (S)-Methylmalonyl-CoA. ATP + Propanoyl-CoA + HCO3- <=> ADP + Orthophosphate + (S)-Methylmalonyl-CoA (R01859, EC 6.4.1.3). Catalysed by propionyl-CoA carboxylase alpha subunit: RPK_05245; propionyl-CoA carboxylase beta subunit: RPK_05250.
- Acetoacetyl-CoA <=> (R)-3-Hydroxybutanoyl-CoA. (R)-3-Hydroxybutanoyl-CoA + NADP+ <=> Acetoacetyl-CoA + NADPH + H+ (R01977, EC 1.1.1.36). Catalysed by acetoacetyl-CoA reductase: RPK_00315.
- Oxaloacetate + Acetyl-CoA <=> Citrate. Citrate + CoA <=> Acetyl-CoA + H2O + Oxaloacetate (R00351, EC 2.3.3.1). Catalysed by citrate synthase: gltA (RPK_07145).
- Isocitrate <=> Oxalosuccinate. Isocitrate + NADP+ <=> Oxalosuccinate + NADPH + H+ (R01899, EC 1.1.1.42). Catalysed by isocitrate dehydrogenase: RPK_01970.
- Oxalosuccinate <=> 2-Oxoglutarate. Oxalosuccinate <=> 2-Oxoglutarate + CO2 (R00268, EC 1.1.1.42). Catalysed by isocitrate dehydrogenase: RPK_01970.
- D-Ribose 5-phosphate <=> D-Ribulose 5-phosphate (R01056, EC 5.3.1.6). Catalysed by ribose 5-phosphate isomerase B: RPK_04185.
- 5-Oxopentanoate <=> Glutarate. 5-Oxopentanoate + NAD+ + H2O <=> Glutarate + NADH + H+ (R02401, EC 1.2.1.20). Catalysed by succinate-semialdehyde dehydrogenase / glutarate-semialdehyde dehydrogenase: RPK_03000.
- Glycine <=> L-Serine. 5,10-Methylenetetrahydrofolate + Glycine + H2O <=> Tetrahydrofolate + L-Serine (R00945, EC 2.1.2.1). Catalysed by glycine hydroxymethyltransferase: glyA (RPK_06295).
- (3S)-3-Hydroxyadipyl-CoA <=> 3-Oxoadipyl-CoA. (3S)-3-Hydroxyadipyl-CoA + NAD+ <=> 3-Oxoadipyl-CoA + NADH + H+ (R06941, EC 1.1.1.157). Catalysed by 3-hydroxybutyryl-CoA dehydrogenase: RPK_04635.
- 10-Formyltetrahydrofolate <=> 5,10-Methenyltetrahydrofolate. 5,10-Methenyltetrahydrofolate + H2O <=> 10-Formyltetrahydrofolate + H+ (R01655, EC 3.5.4.9). Catalysed by methylenetetrahydrofolate dehydrogenase (NADP+) / methenyltetrahydrofolate cyclohydrolase: RPK_02900.
- 5,10-Methenyltetrahydrofolate <=> 5,10-Methylenetetrahydrofolate. 5,10-Methylenetetrahydrofolate + NADP+ <=> 5,10-Methenyltetrahydrofolate + NADPH (R01220, EC 1.5.1.5). Catalysed by methylenetetrahydrofolate dehydrogenase (NADP+) / methenyltetrahydrofolate cyclohydrolase: RPK_02900.
- (2R)-3-Sulfolactate <=> 3-Sulfopyruvate. (2R)-3-Sulfolactate + NAD+ <=> 3-Sulfopyruvate + NADH + H+ (R07136, EC 1.1.1.37). Catalysed by malate dehydrogenase: RPK_03550.
- L-Aspartate <=> 4-Phospho-L-aspartate. ATP + L-Aspartate <=> ADP + 4-Phospho-L-aspartate (R00480, EC 2.7.2.4). Catalysed by aspartate kinase: RPK_06380.
- 4-Phospho-L-aspartate <=> L-Aspartate 4-semialdehyde. L-Aspartate 4-semialdehyde + Orthophosphate + NADP+ <=> 4-Phospho-L-aspartate + NADPH + H+ (R02291, EC 1.2.1.11). Catalysed by aspartate-semialdehyde dehydrogenase: RPK_04050.
- (Z)-But-2-ene-1,2,3-tricarboxylate <=> (2S,3R)-3-Hydroxybutane-1,2,3-tricarboxylate. (2S,3R)-3-Hydroxybutane-1,2,3-tricarboxylate <=> (Z)-But-2-ene-1,2,3-tricarboxylate + H2O (R04425, EC 4.2.1.99). Catalysed by aconitate hydratase A / 2-methylisocitrate dehydratase: RPK_06720.
- Pyruvate <=> Acetyl-CoA. Pyruvate + CoA + NAD+ <=> Acetyl-CoA + CO2 + NADH + H+ (R00209, EC 1.2.1.104). Catalysed by pyruvate dehydrogenase E1 component subunit alpha: RPK_01940; pyruvate dehydrogenase E1 component subunit beta: RPK_01945; dihydrolipoyl dehydrogenase: RPK_02220, RPK_06750; pyruvate dehydrogenase E2 component (dihydrolipoyllysine-residue acetyltransferase): RPK_02605.
- Succinate semialdehyde <=> Succinate. Succinate semialdehyde + NAD+ + H2O <=> Succinate + NADH + H+ (R00713, EC 1.2.1.16). Catalysed by succinate-semialdehyde dehydrogenase / glutarate-semialdehyde dehydrogenase: RPK_03000.
- Succinate semialdehyde <=> Succinate. Succinate semialdehyde + NADP+ + H2O <=> Succinate + NADPH + H+ (R00714, EC 1.2.1.16, 1.2.1.79). Catalysed by succinate-semialdehyde dehydrogenase / glutarate-semialdehyde dehydrogenase: RPK_03000.
- (S)-3-Hydroxybutanoyl-CoA <=> Acetoacetyl-CoA. (S)-3-Hydroxybutanoyl-CoA + NADP+ <=> Acetoacetyl-CoA + NADPH + H+ (R01976, EC 1.1.1.157). Catalysed by 3-hydroxybutyryl-CoA dehydrogenase: RPK_04635.
- L-Glutamate <=> 2-Oxoglutarate. L-Glutamate + NAD+ + H2O <=> 2-Oxoglutarate + Ammonia + NADH + H+ (R00243, EC 1.4.1.2). Catalysed by glutamate dehydrogenase: RPK_06430.
- 2-Oxoglutarate <=> Succinyl-CoA. 2-Oxoglutarate + CoA + NAD+ <=> Succinyl-CoA + CO2 + NADH + H+ (R08549, EC 1.2.1.105). Catalysed by 2-oxoglutarate dehydrogenase E1 component: sucA (RPK_01265); dihydrolipoyl dehydrogenase: RPK_02220, RPK_06750; 2-oxoglutarate dehydrogenase E2 component (dihydrolipoamide succinyltransferase): RPK_01255.
- L-Glutamate <=> L-Glutamyl-tRNA(Glu). tRNA(Glu) + L-Glutamate + ATP <=> L-Glutamyl-tRNA(Glu) + Diphosphate + AMP (R05578, EC 6.1.1.17). Catalysed by glutamyl-tRNA synthetase: RPK_03940, gltX (RPK_05280).
- 5-Aminolevulinate <=> Porphobilinogen. 2 5-Aminolevulinate <=> Porphobilinogen + 2 H2O (R00036, EC 4.2.1.24). Catalysed by porphobilinogen synthase: RPK_04370.
- Porphobilinogen <=> Hydroxymethylbilane. 4 Porphobilinogen + H2O <=> Hydroxymethylbilane + 4 Ammonia (R00084, EC 2.5.1.61). Catalysed by hydroxymethylbilane synthase: hemC (RPK_02285).
- L-Serine <=> 5,10-Methylenetetrahydromethanopterin. L-Serine + 5,6,7,8-Tetrahydromethanopterin <=> 5,10-Methylenetetrahydromethanopterin + Glycine + H2O (R09099, EC 2.1.2.1). Catalysed by glycine hydroxymethyltransferase: glyA.
- 4-Hydroxybenzoate <=> Phenol. 4-Hydroxybenzoate <=> Phenol + CO2 (R01238, EC 4.1.1.61). Catalysed by flavin prenyltransferase: RPK_04395.
- 3,4-Dihydroxybenzoate <=> 3-Carboxy-cis,cis-muconate. 3,4-Dihydroxybenzoate + Oxygen <=> 3-Carboxy-cis,cis-muconate (R01631, EC 1.13.11.3). Catalysed by protocatechuate 3,4-dioxygenase, beta subunit: RPK_03420.
- L-Aspartate 4-semialdehyde <=> (2S,4S)-4-Hydroxy-2,3,4,5-tetrahydrodipicolinate. L-Aspartate 4-semialdehyde + Pyruvate <=> (2S,4S)-4-Hydroxy-2,3,4,5-tetrahydrodipicolinate + H2O (R10147, EC 4.3.3.7). Catalysed by 4-hydroxy-tetrahydrodipicolinate synthase: RPK_03155.
- Ammonia <=> L-Glutamine. ATP + L-Glutamate + Ammonia <=> ADP + Orthophosphate + L-Glutamine (R00253, EC 6.3.1.2). Catalysed by glutamine synthetase: RPK_02725.
- 3'-Phosphoadenylyl sulfate <=> Adenylyl sulfate. 3'-Phosphoadenylyl sulfate + H2O <=> Adenylyl sulfate + Orthophosphate (R00508, EC 3.1.3.7). Catalysed by 3'(2'), 5'-bisphosphate nucleotidase: RPK_04195.
- UDP-glucose <=> UDP-glucuronate. UDP-glucose + H2O + 2 NAD+ <=> UDP-glucuronate + 2 NADH + 2 H+ (R00286, EC 1.1.1.22). Catalysed by UDPglucose 6-dehydrogenase: RPK_06610.
- N-Succinyl-LL-2,6-diaminoheptanedioate <=> LL-2,6-Diaminoheptanedioate. N-Succinyl-LL-2,6-diaminoheptanedioate + H2O <=> Succinate + LL-2,6-Diaminoheptanedioate (R02734, EC 3.5.1.18). Catalysed by succinyl-diaminopimelate desuccinylase: RPK_07375.
- LL-2,6-Diaminoheptanedioate <=> meso-2,6-Diaminoheptanedioate (R02735, EC 5.1.1.7). Catalysed by diaminopimelate epimerase: dapF (RPK_03235).
- D-Allose 6-phosphate <=> D-Allulose 6-phosphate (R09030, EC 5.3.1.6). Catalysed by ribose 5-phosphate isomerase B: RPK_04185.
- 2,3,4,5-Tetrahydrodipicolinate <=> (2S,4S)-4-Hydroxy-2,3,4,5-tetrahydrodipicolinate. 2,3,4,5-Tetrahydrodipicolinate + NAD+ + H2O <=> (2S,4S)-4-Hydroxy-2,3,4,5-tetrahydrodipicolinate + NADH + H+ (R04198, EC 1.17.1.8). Catalysed by 4-hydroxy-tetrahydrodipicolinate reductase: RPK_01040.
- 2,3,4,5-Tetrahydrodipicolinate <=> (2S,4S)-4-Hydroxy-2,3,4,5-tetrahydrodipicolinate. 2,3,4,5-Tetrahydrodipicolinate + NADP+ + H2O <=> (2S,4S)-4-Hydroxy-2,3,4,5-tetrahydrodipicolinate + NADPH + H+ (R04199, EC 1.17.1.8). Catalysed by 4-hydroxy-tetrahydrodipicolinate reductase: RPK_01040.
- 2,3,4,5-Tetrahydrodipicolinate <=> N-Succinyl-2-L-amino-6-oxoheptanedioate. Succinyl-CoA + 2,3,4,5-Tetrahydrodipicolinate + H2O <=> CoA + N-Succinyl-2-L-amino-6-oxoheptanedioate (R04365, EC 2.3.1.117). Catalysed by 2,3,4,5-tetrahydropyridine-2,6-dicarboxylate N-succinyltransferase: dapD (RPK_01350).

Other genes on the map
- RPK_01445: ferredoxin, 2Fe-2S [K04755]

Modules complete in this genome
- CAM (Crassulacean acid metabolism), light (M00169)
